De Novo Triacylglycerol Biosynthesis TG(16:1(9Z)/22:6(4Z,7Z,10Z,13Z,16Z,19Z)/18:1(11Z)) (SMP0170973)

Organism: Rattus norvegicus
Category: Metabolite Pathway / Metabolic
Propagated by homology from SMP0021647

Description
A triglyceride (TG, triacylglycerol, TAG, or triacylglyceride) is an ester derived from glycerol and three fatty acids. Triglycerides are the main constituents of body fat in humans and other animals, as well as vegetable fat. They are also present in the blood to enable the bidirectional transference of adipose fat and blood glucose from the liver, and are a major component of human skin oils. (Wikipedia) De novo biosynthesis of triglycerides is also known as the phosphatidic acid pathway, and it is mainly associated with the liver and adipose tissue. All membrane-localized enzymes are coloured dark green in the image. First, dihydroxyacetone phosphate (or glycerone phosphate) from glycolysis is used by the cytosolic enzyme glycerol-3-phosphate dehydrogenase [NAD(+)] to synthesize sn-glycerol 3-phosphate. Second, the mitochondrial outer membrane enzyme glycerol-3-phosphate acyltransferase esterifies an acyl-group to the sn-1 position of sn-glycerol 3-phosphate to form 1-acyl-sn-glycerol 3-phosphate (lysophosphatidic acid or LPA). The next three steps are localized to the endoplasmic reticulum membrane. The enzyme 1-acyl-sn-glycerol-3-phosphate acyltransferase converts LPA into phosphatidic acid (1,2-diacyl-sn-glycerol 3-phosphate) by esterifying an acyl-group to the sn-2 position of the glycerol backbone. Next, magnesium-dependent phosphatidate phosphatase catalyzes the conversion of phosphatidic acid into diacylglycerol. Last, the enzyme diacylglycerol O-acyltransferase synthesizes triacylglycerol from diacylglycerol and a fatty acyl-CoA.

Reactions among these elements
1. Dihydroxyacetone phosphate + NADH => Glycerol 3-phosphate + NAD; catalysed by Glycerol-3-phosphate dehydrogenase [NAD(+)], cytoplasmic
2. Palmitoleyl-CoA + Glycerol 3-phosphate => Coenzyme A + LysoPA(16:1(9Z)/0:0); catalysed by Glycerol-3-phosphate acyltransferase (Gpat2), glycerol-3-phosphate acyltransferase
3. LysoPA(16:1(9Z)/0:0) + Docosahexaenoyl-CoA => Coenzyme A + PA(16:1(9Z)/22:6(4Z,7Z,10Z,13Z,16Z,19Z)); catalysed by 1-Acyl-sn-glycerol-3-phosphate acyltransferase
4. PA(16:1(9Z)/22:6(4Z,7Z,10Z,13Z,16Z,19Z)) + Water => DG(16:1(9Z)/22:6(4Z,7Z,10Z,13Z,16Z,19Z)/0:0) + Phosphate; catalysed by Phosphatidate phosphatase
5. DG(16:1(9Z)/22:6(4Z,7Z,10Z,13Z,16Z,19Z)/0:0) + cis-Vaccenoyl-CoA => TG(16:1(9Z)/22:6(4Z,7Z,10Z,13Z,16Z,19Z)/18:1(11Z)) + Coenzyme A; catalysed by Diacylglycerol O-acyltransferase

Proteins
Glycerol-3-phosphate dehydrogenase [NAD(+)], cytoplasmic (Gpd1, Q5I0F4)

Metabolites
cis-Vaccenoyl-CoA; Coenzyme A; DG(16:1(9Z)/22:6(4Z,7Z,10Z,13Z,16Z,19Z)/0:0); Dihydroxyacetone phosphate; Docosahexaenoyl-CoA; Glycerol 3-phosphate; Hydrogen Ion; LysoPA(16:1(9Z)/0:0); NAD; NADH; PA(16:1(9Z)/22:6(4Z,7Z,10Z,13Z,16Z,19Z)); Palmitoleyl-CoA; Phosphate; TG(16:1(9Z)/22:6(4Z,7Z,10Z,13Z,16Z,19Z)/18:1(11Z)); Water

References
PMID 15057822, PMID 22673903